KBase model GCF_000092105.1: Reactions with no subsystem (part 1 of 2)
Organism: Planctopirus limnophila DSM 3776
228 reactions and 188 genes.

1. FACOAL160(ISO), EC 6.2.1.3
   ATP + CoA + fa6 => PPi + AMP + fa6coa  (cytosol)
   Genes: PLIM_RS12205

2. isohexadecanoyl-1-acylglycerol-3-phosphate O-acyltransferase, EC 2.3.1.51
   fa6coa + 1-isohexadecanoyl-sn-glycerol 3-phosphate => CoA + H+ + 1,2-diisohexadecanoyl-sn-glycerol 3-phosphate  (cytosol)
   Genes: PLIM_RS03820 and PLIM_RS16080

3. isohexadecanoyl-phosphatidate cytidylyltransferase, EC 2.7.7.41
   CTP + 1,2-diisohexadecanoyl-sn-glycerol 3-phosphate <=> PPi + H+ + CDP-1,2-diisohexadecanoylglycerol  (cytosol)
   Genes: PLIM_RS03825 and PLIM_RS17050

4. isohexadecanoyl-CDPdiacylglycerol:sn-glycerol-3-phosphate 3-phosphatidyltransferase, EC 2.7.8.5
   Glycerol-3-phosphate + CDP-1,2-diisohexadecanoylglycerol <=> CMP + Diisohexadecanoylphosphatidylglycerophosphate  (cytosol)
   Genes: PLIM_RS07980

5. isohexadecanoyl-Diacylglycerol kinase, EC 2.7.1.107
   ATP + 1,2-Diisohexadecanoyl-sn-glycerol <=> ADP + 1,2-diisohexadecanoyl-sn-glycerol 3-phosphate  (cytosol)
   Genes: PLIM_RS14955

6. isohexadecanoyl-glycerol-3-phosphate O-acyltransferase, EC 2.3.1.15
   Glycerol-3-phosphate + fa6coa => CoA + 1-isohexadecanoyl-sn-glycerol 3-phosphate  (cytosol)
   Genes: PLIM_RS04365 and PLIM_RS13215

7. 14-methyl-pentadecanoyl-ACP:[acyl-carrier-protein] transferase, EC 2.3.1.0
   CoA + 2 H+ + 14-methyl-pentadecanoyl-ACP <=> fa6coa + ACP  (cytosol)
   Genes: PLIM_RS13210

8. [Acyl-carrier-protein] acetyltransferase
   CoA + Myristoyl-ACP <=> Myristoyl-CoA + ACP  (cytosol)
   Genes: PLIM_RS13210

9. myristoyl-glycerol-3-phosphate O-acyltransferase, EC 2.3.1.15
   Glycerol-3-phosphate + Myristoyl-CoA => CoA + 1-tetradecanoyl-sn-glycerol 3-phosphate  (cytosol)
   Genes: PLIM_RS04365 and PLIM_RS13215

10. myristoyl-1-acylglycerol-3-phosphate O-acyltransferase, EC 2.3.1.51
   H+ + Myristoyl-CoA + 1-tetradecanoyl-sn-glycerol 3-phosphate => CoA + 1,2-ditetradecanoyl-sn-glycerol 3-phosphate  (cytosol)
   Genes: PLIM_RS03820 and PLIM_RS16080

11. stearyl-ACP:[acyl-carrier-protein] transferase, EC 2.3.1.3
   CoA + H+ + Octodecanoyl-ACP <=> strcoa + ACP  (cytosol)
   Genes: PLIM_RS13210

12. stearoyl-1-acylglycerol-3-phosphate O-acyltransferase, EC 2.3.1.51
   H+ + strcoa + 1-octadecanoyl-sn-glycerol 3-phosphate => CoA + 1,2-dioctadecanoyl-sn-glycerol 3-phosphate  (cytosol)
   Genes: PLIM_RS03820 and PLIM_RS16080

13. 13-methyl-tetra-decanoyl-ACP:[acyl-carrier-protein] transferase, EC 2.3.1.0
   CoA + 2 H+ + 13-methyl-tetra-decanoyl-ACP <=> fa3coa + ACP  (cytosol)
   Genes: PLIM_RS13210

14. isopentadecanoyl-glycerol-3-phosphate O-acyltransferase, EC 2.3.1.15
   Glycerol-3-phosphate + fa3coa => CoA + 1-isopentadecanoyl-sn-glycerol 3-phosphate  (cytosol)
   Genes: PLIM_RS04365 and PLIM_RS13215

15. isopentadecanoyl-1-acylglycerol-3-phosphate O-acyltransferase, EC 2.3.1.51
   fa3coa + 1-isopentadecanoyl-sn-glycerol 3-phosphate => CoA + H+ + 1,2-diisopentadecanoyl-sn-glycerol 3-phosphate  (cytosol)
   Genes: PLIM_RS03820 and PLIM_RS16080

16. isopentadecanoyl-Diacylglycerol kinase, EC 2.7.1.107
   ATP + 1,2-Diisopentadecanoyl-sn-glycerol <=> ADP + 1,2-diisopentadecanoyl-sn-glycerol 3-phosphate  (cytosol)
   Genes: PLIM_RS14955

17. isopentadecanoyl-phosphatidate cytidylyltransferase, EC 2.7.7.41
   CTP + 1,2-diisopentadecanoyl-sn-glycerol 3-phosphate <=> PPi + H+ + CDP-1,2-diisopentadecanoylglycerol  (cytosol)
   Genes: PLIM_RS03825 and PLIM_RS17050

18. isopentadecanoyl-CDPdiacylglycerol:sn-glycerol-3-phosphate 3-phosphatidyltransferase, EC 2.7.8.5
   Glycerol-3-phosphate + CDP-1,2-diisopentadecanoylglycerol <=> CMP + Diisopentadecanoylphosphatidylglycerophosphate  (cytosol)
   Genes: PLIM_RS07980

19. 2-methylbutanoyl-CoA:[acyl-carrier-protein] transferase, EC 2.3.1.0
   2-Methylbutyryl-CoA + ACP <=> CoA + H+ + 2-methylbutyryl-ACP  (cytosol)
   Genes: PLIM_RS13210

20. 4-methyl-3-oxo-hexanoyl-ACP:malonyl-[acyl-carrier-protein] C-acyltransferase (decarboxylating), EC 2.3.1.0
   Malonyl-acyl-carrierprotein- + 2-methylbutyryl-ACP => CO2 + ACP + 4-methyl-3-oxo-hexanoyl-ACP  (cytosol)
   Genes: PLIM_RS11435 and PLIM_RS08790 and PLIM_RS16020 and PLIM_RS13200 and PLIM_RS18805 and PLIM_RS13190

21. 2-methylpropionyl-CoA:[acyl-carrier-protein] transferase, EC 2.3.1.0
   Isobutyryl-CoA + ACP <=> CoA + H+ + isobutyryl-ACP  (cytosol)
   Genes: PLIM_RS13210

22. 2-methylpropionyl-ACP:malonyl-[acyl-carrier-protein] C-acyltransferase (decarboxylating), EC 2.3.1.0
   Malonyl-acyl-carrierprotein- + isobutyryl-ACP => CO2 + ACP + 4-methyl-3-oxo-pentanoyl-ACP  (cytosol)
   Genes: PLIM_RS11435 and PLIM_RS08790 and PLIM_RS16020 and PLIM_RS13200 and PLIM_RS18805 and PLIM_RS13190

23. 14-methyl-hexa-decanoyl-ACP:[acyl-carrier-protein] transferase, EC 2.3.1.0
   CoA + 2 H+ + 14-methyl-hexa-decanoyl-ACP <=> fa12coa + ACP  (cytosol)
   Genes: PLIM_RS13210

24. anteisoheptadecanoyl-1-acylglycerol-3-phosphate O-acyltransferase, EC 2.3.1.51
   fa12coa + 1-anteisoheptadecanoyl-sn-glycerol 3-phosphate => CoA + H+ + 1,2-dianteisoheptadecanoyl-sn-glycerol 3-phosphate  (cytosol)
   Genes: PLIM_RS03820 and PLIM_RS16080

25. anteisoheptadecanoyl-Diacylglycerol kinase, EC 2.7.1.107
   ATP + 1,2-Dianteisoheptadecanoyl-sn-glycerol <=> ADP + 1,2-dianteisoheptadecanoyl-sn-glycerol 3-phosphate  (cytosol)
   Genes: PLIM_RS14955

26. anteisoheptadecanoyl-phosphatidate cytidylyltransferase, EC 2.7.7.41
   CTP + 1,2-dianteisoheptadecanoyl-sn-glycerol 3-phosphate <=> PPi + H+ + CDP-1,2-dianteisoheptadecanoylglycerol  (cytosol)
   Genes: PLIM_RS03825 and PLIM_RS17050

27. anteisoheptadecanoyl-CDPdiacylglycerol:sn-glycerol-3-phosphate 3-phosphatidyltransferase, EC 2.7.8.5
   Glycerol-3-phosphate + CDP-1,2-dianteisoheptadecanoylglycerol <=> CMP + Dianteisoheptadecanoylphosphatidylglycerophosphate  (cytosol)
   Genes: PLIM_RS07980

28. anteisoheptadecanoyl-Phosphatidylglycerophosphate phosphohydrolase, EC 3.1.3.27
   H2O + Dianteisoheptadecanoylphosphatidylglycerophosphate => Phosphate + H+ + Dianteisoheptadecanoylphosphatidylglycerol  (cytosol)

29. anteisoheptadecanoyl-cardiolipin synthase
   2 Dianteisoheptadecanoylphosphatidylglycerol <=> Glycerol + Anteisoheptadecanoylcardiolipin (B. subtilis)  (cytosol)
   Genes: PLIM_RS02345

30. stearoyl-cardiolipin synthase
   2 Phosphatidylglycerol dioctadecanoyl <=> Glycerol + Stearoylcardiolipin (B. subtilis)  (cytosol)
   Genes: PLIM_RS02345

31. isoheptadecanoyl-cardiolipin synthase
   2 Diisoheptadecanoylphosphatidylglycerol <=> Glycerol + Isoheptadecanoylcardiolipin (B. subtilis)  (cytosol)
   Genes: PLIM_RS02345

32. myristoyl-cardiolipin synthase
   2 Phosphatidylglycerol ditetradecanoyl <=> Glycerol + Myristoylcardiolipin (B. subtilis)  (cytosol)
   Genes: PLIM_RS02345

33. isohexadecanoyl-cardiolipin synthase
   2 Diisohexadecanoylphosphatidylglycerol <=> Glycerol + Isohexadecanoylcardiolipin (B. subtilis)  (cytosol)
   Genes: PLIM_RS02345

34. isopentadecanoyl-cardiolipin synthase
   2 Diisopentadecanoylphosphatidylglycerol <=> Glycerol + Isopentadecanoylcardiolipin (B. subtilis)  (cytosol)
   Genes: PLIM_RS02345

35. palmitoyl-cardiolipin synthase
   2 Phosphatidylglycerol dihexadecanoyl <=> Glycerol + Palmitoylcardiolipin (B. subtilis)  (cytosol)
   Genes: PLIM_RS02345

36. isotetradecanoyl-cardiolipin synthase
   2 Diisotetradecanoylphosphatidylglycerol <=> Glycerol + Isotetradecanoylcardiolipin (B. subtilis)  (cytosol)
   Genes: PLIM_RS02345

37. anteisopentadecanoyl-cardiolipin synthase
   2 Dianteisopentadecanoylphosphatidylglycerol <=> Glycerol + Anteisopentadecanoylcardiolipin (B. subtilis)  (cytosol)
   Genes: PLIM_RS02345

38. GramNegativeBiomass auto biomass
   35.5403 H2O + 40.1102 ATP + 0.00309647 NAD + 0.00309647 NADP + 0.00309647 CoA + 0.00309647 FAD + 0.00309647 Pyridoxal phosphate + 0.00309647 S-Adenosyl-L-methionine + 0.219088 L-Glutamate + 0.00309647 Heme + 0.00309647 Mn2+ + 0.50987 Glycine + 0.00309647 Zn2+ + 0.427934 L-Alanine + 0.135407 GTP + 0.285438 L-Lysine + 0.200831 L-Aspartate + 0.00309647 GSH + 0.00309647 Sulfate + 0.246697 L-Arginine + 0.0841036 CTP + 0.219088 L-Glutamine + 0.179456 L-Serine + 0.00309647 TPP + 0.00309647 Cu2+ + 0.127801 L-Methionine + 0.0908319 UTP + 0.00309647 Ca2+ + 0.0472019 L-Tryptophan + 0.154519 L-Phenylalanine + 0.120677 L-Tyrosine + 0.0761465 L-Cysteine + 0.00309647 Tetrahydrofolate + 0.00309647 Cl- + 0.375389 L-Leucine + 0.0148346 dATP + 0.00309647 Putrescine + 0.0792636 L-Histidine + 0.184355 L-Proline + 0.200831 L-Asparagine + 0.00309647 Co2+ + 0.352233 L-Valine + 0.211073 L-Threonine + 0.00309647 Calomide + 0.00309647 10-Formyltetrahydrofolate + 0.00309647 K+ + 0.00309647 Riboflavin + 0.0172055 dGTP + 0.00309647 Mg + 0.00309647 Spermidine + 0.241799 L-Isoleucine + 0.00309647 5-Methyltetrahydrofolate + 0.0172055 dCTP + 0.0148346 TTP + 0.00309647 Siroheme + 0.0250106 Bactoprenyl diphosphate + 0.00309647 Fe2+ + 0.00309647 fe3 + 0.00309647 ACP + 0.00309647 2-Demethylmenaquinone 8 + 0.0250106 core oligosaccharide lipid A + 0.00309647 Menaquinone 8 + 0.010648 phosphatidylethanolamine dioctadecanoyl + 0.010648 Phosphatidylglycerol dioctadecanoyl + 0.00309647 Ubiquinone-8 + 0.0250106 Peptidoglycan polymer (n subunits) + 0.010648 Diisoheptadecanoylphosphatidylethanolamine + 0.010648 Dianteisoheptadecanoylphosphatidylethanolamine + 0.010648 Diisoheptadecanoylphosphatidylglycerol + 0.010648 Dianteisoheptadecanoylphosphatidylglycerol + 0.010648 Stearoylcardiolipin (B. subtilis) + 0.010648 Isoheptadecanoylcardiolipin (B. subtilis) + 0.010648 Anteisoheptadecanoylcardiolipin (B. subtilis) + Protein biosynthesis + DNA replication + RNA transcription => 40 ADP + 39.9969 Phosphate + 0.484598 PPi + 40 H+ + 0.00309647 Dimethylbenzimidazole + 0.00309647 Cobinamide + Biomass + 0.00309647 apo-ACP + 0.0250106 Peptidoglycan polymer (n-1 subunits)  (cytosol)

39. Peptidoglycan subunit synthesis
   Undecaprenyl-diphospho-N-acetylmuramoyl--N-acetylglucosamine-L-ala-D-glu-meso-2-6-diaminopimeloyl-D-ala-D-ala + Peptidoglycan polymer (n-1 subunits) => Bactoprenyl diphosphate + Peptidoglycan polymer (n subunits)  (cytosol)

40. anteisoheptadecanoyl-CDPdiacylglycerol-serine O-phosphatidyltransferase, EC 2.7.8.8
   L-Serine + CDP-1,2-dianteisoheptadecanoylglycerol => CMP + 2 H+ + Dianteisoheptadecanoylphosphatidylserine  (cytosol)

41. anteisoheptadecanoyl-phosphatidylserine decarboxylase, EC 4.1.1.65
   2 H+ + Dianteisoheptadecanoylphosphatidylserine => CO2 + Dianteisoheptadecanoylphosphatidylethanolamine  (cytosol)

42. anteisoheptadecanoyl-glycerol-3-phosphate O-acyltransferase, EC 2.3.1.15
   Glycerol-3-phosphate + fa12coa => CoA + 1-anteisoheptadecanoyl-sn-glycerol 3-phosphate  (cytosol)
   Genes: PLIM_RS04365 and PLIM_RS13215

43. 12-methyl-tetra-decanoyl-ACP:[acyl-carrier-protein] transferase, EC 2.3.1.0
   CoA + 2 H+ + 12-methyl-tetra-decanoyl-ACP <=> fa4coa + ACP  (cytosol)
   Genes: PLIM_RS13210

44. anteisopentadecanoyl-glycerol-3-phosphate O-acyltransferase, EC 2.3.1.15
   Glycerol-3-phosphate + fa4coa => CoA + 1-anteisopentadecanoyl-sn-glycerol 3-phosphate  (cytosol)
   Genes: PLIM_RS04365 and PLIM_RS13215

45. anteisopentadecanoyl-1-acylglycerol-3-phosphate O-acyltransferase, EC 2.3.1.51
   fa4coa + 1-anteisopentadecanoyl-sn-glycerol 3-phosphate => CoA + H+ + 1,2-dianteisopentadecanoyl-sn-glycerol 3-phosphate  (cytosol)
   Genes: PLIM_RS03820 and PLIM_RS16080

46. anteisopentadecanoyl-phosphatidate cytidylyltransferase, EC 2.7.7.41
   CTP + 1,2-dianteisopentadecanoyl-sn-glycerol 3-phosphate <=> PPi + H+ + CDP-1,2-dianteisopentadecanoylglycerol  (cytosol)
   Genes: PLIM_RS03825 and PLIM_RS17050

47. anteisopentadecanoyl-CDPdiacylglycerol:sn-glycerol-3-phosphate 3-phosphatidyltransferase, EC 2.7.8.5
   Glycerol-3-phosphate + CDP-1,2-dianteisopentadecanoylglycerol <=> CMP + Dianteisopentadecanoylphosphatidylglycerophosphate  (cytosol)
   Genes: PLIM_RS07980

48. anteisopentadecanoyl-Diacylglycerol kinase, EC 2.7.1.107
   ATP + 1,2-Dianteisopentadecanoyl-sn-glycerol <=> ADP + 1,2-dianteisopentadecanoyl-sn-glycerol 3-phosphate  (cytosol)
   Genes: PLIM_RS14955

49. 12-methyl-tridecanoyl-ACP:[acyl-carrier-protein] transferase, EC 2.3.1.0
   CoA + 2 H+ + 12-methyl-tridecanoyl-ACP <=> fa1coa + ACP  (cytosol)
   Genes: PLIM_RS13210

50. isotetradecanoyl-1-acylglycerol-3-phosphate O-acyltransferase, EC 2.3.1.51
   fa1coa + 1-isotetradecanoyl-sn-glycerol 3-phosphate => CoA + H+ + 1,2-diisotetradecanoyl-sn-glycerol 3-phosphate  (cytosol)
   Genes: PLIM_RS03820 and PLIM_RS16080

51. isotetradecanoyl-phosphatidate cytidylyltransferase, EC 2.7.7.41
   CTP + 1,2-diisotetradecanoyl-sn-glycerol 3-phosphate <=> PPi + H+ + CDP-1,2-diisotetradecanoylglycerol  (cytosol)
   Genes: PLIM_RS03825 and PLIM_RS17050

52. isotetradecanoyl-CDPdiacylglycerol:sn-glycerol-3-phosphate 3-phosphatidyltransferase, EC 2.7.8.5
   Glycerol-3-phosphate + CDP-1,2-diisotetradecanoylglycerol <=> CMP + Diisotetradecanoylphosphatidylglycerophosphate  (cytosol)
   Genes: PLIM_RS07980

53. isotetradecanoyl-Diacylglycerol kinase, EC 2.7.1.107
   ATP + 1,2-Diisotetradecanoyl-sn-glycerol <=> ADP + 1,2-diisotetradecanoyl-sn-glycerol 3-phosphate  (cytosol)
   Genes: PLIM_RS14955

54. isotetradecanoyl-glycerol-3-phosphate O-acyltransferase, EC 2.3.1.15
   Glycerol-3-phosphate + fa1coa => CoA + 1-isotetradecanoyl-sn-glycerol 3-phosphate  (cytosol)
   Genes: PLIM_RS04365 and PLIM_RS13215

55. 15-methyl-hexa-decanoyl-ACP:[acyl-carrier-protein] transferase, EC 2.3.1.0
   CoA + 2 H+ + 15-methyl-hexa-decanoyl-ACP <=> fa11coa + ACP  (cytosol)
   Genes: PLIM_RS13210

56. isoheptadecanoyl-glycerol-3-phosphate O-acyltransferase, EC 2.3.1.15
   Glycerol-3-phosphate + fa11coa => CoA + 1-isoheptadecanoyl-sn-glycerol 3-phosphate  (cytosol)
   Genes: PLIM_RS04365 and PLIM_RS13215

57. isoheptadecanoyl-1-acylglycerol-3-phosphate O-acyltransferase, EC 2.3.1.51
   fa11coa + 1-isoheptadecanoyl-sn-glycerol 3-phosphate => CoA + H+ + 1,2-diisoheptadecanoyl-sn-glycerol 3-phosphate  (cytosol)
   Genes: PLIM_RS03820 and PLIM_RS16080

58. isoheptadecanoyl-Diacylglycerol kinase, EC 2.7.1.107
   ATP + 1,2-Diisoheptadecanoyl-sn-glycerol <=> ADP + 1,2-diisoheptadecanoyl-sn-glycerol 3-phosphate  (cytosol)
   Genes: PLIM_RS14955

59. isoheptadecanoyl-phosphatidate cytidylyltransferase, EC 2.7.7.41
   CTP + 1,2-diisoheptadecanoyl-sn-glycerol 3-phosphate <=> PPi + H+ + CDP-1,2-diisoheptadecanoylglycerol  (cytosol)
   Genes: PLIM_RS03825 and PLIM_RS17050

60. isoheptadecanoyl-CDPdiacylglycerol:sn-glycerol-3-phosphate 3-phosphatidyltransferase, EC 2.7.8.5
   Glycerol-3-phosphate + CDP-1,2-diisoheptadecanoylglycerol <=> CMP + Diisoheptadecanoylphosphatidylglycerophosphate  (cytosol)
   Genes: PLIM_RS07980

61. isoheptadecanoyl-Phosphatidylglycerophosphate phosphohydrolase, EC 3.1.3.27
   H2O + Diisoheptadecanoylphosphatidylglycerophosphate => Phosphate + H+ + Diisoheptadecanoylphosphatidylglycerol  (cytosol)

62. isoheptadecanoyl-CDPdiacylglycerol-serine O-phosphatidyltransferase, EC 2.7.8.8
   L-Serine + CDP-1,2-diisoheptadecanoylglycerol => CMP + 2 H+ + Diisoheptadecanoylphosphatidylserine  (cytosol)

63. isoheptadecanoyl-phosphatidylserine decarboxylase, EC 4.1.1.65
   2 H+ + Diisoheptadecanoylphosphatidylserine => CO2 + Diisoheptadecanoylphosphatidylethanolamine  (cytosol)

64. 3-methylbutanoyl-CoA:[acyl-carrier-protein] transferase, EC 2.3.1.0
   Isovaleryl-CoA + ACP <=> CoA + H+ + isovaleryl-ACP  (cytosol)
   Genes: PLIM_RS13210

65. 3-methylbutanoyl-ACP:malonyl-[acyl-carrier-protein] C-acyltransferase (decarboxylating), EC 2.3.1.0
   Malonyl-acyl-carrierprotein- + isovaleryl-ACP => CO2 + ACP + 5-methyl-3-oxo-hexanoyl-ACP  (cytosol)
   Genes: PLIM_RS11435 and PLIM_RS08790 and PLIM_RS16020 and PLIM_RS13200 and PLIM_RS18805 and PLIM_RS13190

66. 5-methyl-3-oxo-hexanoyl-ACP:NADP+ oxidoreductase, EC 1.1.1.0
   NADPH + H+ + 5-methyl-3-oxo-hexanoyl-ACP <=> NADP + 5-methyl-3-hydroxy-hexanoyl-ACP  (cytosol)
   Genes: PLIM_RS20385 and PLIM_RS16035 and PLIM_RS06975 and PLIM_RS13975 and PLIM_RS05920 and PLIM_RS10505

67. 5-methyl-3-hydroxy-hexanoyl-ACP hydro-lyase, EC 4.2.1.0
   5-methyl-3-hydroxy-hexanoyl-ACP => H2O + 5-methyl-trans-hex-2-enoyl-ACP  (cytosol)

68. 5-methyl-trans-hex-2-enoyl-ACP:NADP+ oxidoreductase (A-specific), EC 1.3.1.0
   NADPH + H+ + 5-methyl-trans-hex-2-enoyl-ACP => NADP + 5-methyl-hexanoyl-ACP  (cytosol)
   Genes: PLIM_RS16350 and PLIM_RS08680

69. 5-methyl-hexanoyl-ACP:malonyl-[acyl-carrier-protein] C-acyltransferase (decarboxylating), EC 2.3.1.0
   Malonyl-acyl-carrierprotein- + 5-methyl-hexanoyl-ACP => CO2 + ACP + 7-methyl-3-oxo-octanoyl-ACP  (cytosol)
   Genes: PLIM_RS11435 and PLIM_RS08790 and PLIM_RS16020 and PLIM_RS13200 and PLIM_RS18805 and PLIM_RS13190

70. 7-methyl-3-oxo-octanoyl-ACP:NADP+ oxidoreductase, EC 1.1.1.0
   NADPH + H+ + 7-methyl-3-oxo-octanoyl-ACP <=> NADP + 7-methyl-3-hydroxy-octanoyl-ACP  (cytosol)
   Genes: PLIM_RS20385 and PLIM_RS16035 and PLIM_RS06975 and PLIM_RS13975 and PLIM_RS05920 and PLIM_RS10505

71. 7-methyl-3-hydroxy-octanoyl-ACP hydro-lyase, EC 4.2.1.0
   7-methyl-3-hydroxy-octanoyl-ACP => H2O + 7-methyl-trans-oct-2-enoyl-ACP  (cytosol)

72. 7-methyl-trans-oct-2-enoyl-ACP:NAD+ oxidoreductase (A-specific), EC 1.3.1.0
   NADH + H+ + 7-methyl-trans-oct-2-enoyl-ACP => NAD + 7-methyl-octanoyl-ACP  (cytosol)
   Genes: PLIM_RS20015

73. 7-methyl-octanoyl-ACP:malonyl-[acyl-carrier-protein] C-acyltransferase (decarboxylating), EC 2.3.1.0
   Malonyl-acyl-carrierprotein- + 7-methyl-octanoyl-ACP => CO2 + ACP + 9-methyl-3-oxo-decanoyl-ACP  (cytosol)
   Genes: PLIM_RS11435 and PLIM_RS08790 and PLIM_RS16020 and PLIM_RS13200 and PLIM_RS18805 and PLIM_RS13190

74. 9-methyl-3-oxo-decanoyl-ACP:NADP+ oxidoreductase, EC 1.1.1.0
   NADPH + H+ + 9-methyl-3-oxo-decanoyl-ACP <=> NADP + 9-methyl-3-hydroxy-decanoyl-ACP  (cytosol)
   Genes: PLIM_RS06975 and PLIM_RS16035 and PLIM_RS20385 and PLIM_RS13975 and PLIM_RS05920 and PLIM_RS10505

75. 9-methyl-3-hydroxy-decanoyl-ACP hydro-lyase, EC 4.2.1.0
   9-methyl-3-hydroxy-decanoyl-ACP => H2O + 9-methyl-trans-dec-2-enoyl-ACP  (cytosol)

76. 9-methyl-trans-dec-2-enoyl-ACP:NAD+ oxidoreductase (A-specific), EC 1.3.1.0
   NADH + H+ + 9-methyl-trans-dec-2-enoyl-ACP => NAD + 9-methyl-decanoyl-ACP  (cytosol)
   Genes: PLIM_RS20015

77. 9-methyl-decanoyl-ACP:malonyl-[acyl-carrier-protein] C-acyltransferase (decarboxylating), EC 2.3.1.0
   Malonyl-acyl-carrierprotein- + 9-methyl-decanoyl-ACP => CO2 + ACP + 11-methyl-3-oxo-dodecanoyl-ACP  (cytosol)
   Genes: PLIM_RS11435 and PLIM_RS08790 and PLIM_RS16020 and PLIM_RS13200 and PLIM_RS18805 and PLIM_RS13190

78. 11-methyl-3-oxo-dodecanoyl-ACP:NADP+ oxidoreductase, EC 1.1.1.0
   NADPH + H+ + 11-methyl-3-oxo-dodecanoyl-ACP <=> NADP + 11-methyl-3-hydroxy-dodecanoyl-ACP  (cytosol)
   Genes: PLIM_RS06975 and PLIM_RS20385 and PLIM_RS16035 and PLIM_RS13975 and PLIM_RS05920 and PLIM_RS10505

79. 11-methyl-3-hydroxy-dodecanoyl-ACP hydro-lyase, EC 4.2.1.0
   11-methyl-3-hydroxy-dodecanoyl-ACP => H2O + 11-methyl-trans-dodec-2-enoyl-ACP  (cytosol)

80. 11-methyl-trans-dodec-2-enoyl-ACP:NAD+ oxidoreductase (A-specific), EC 1.3.1.0
   NADH + H+ + 11-methyl-trans-dodec-2-enoyl-ACP => NAD + 11-methyl-dodecanoyl-ACP  (cytosol)
   Genes: PLIM_RS20015

81. 11-methyl-dodecanoyl-ACP:malonyl-[acyl-carrier-protein] C-acyltransferase (decarboxylating), EC 2.3.1.0
   Malonyl-acyl-carrierprotein- + 11-methyl-dodecanoyl-ACP => CO2 + ACP + 13-methyl-3-oxo-tetra-decanoyl-ACP  (cytosol)
   Genes: PLIM_RS11435 and PLIM_RS08790 and PLIM_RS16020 and PLIM_RS13200 and PLIM_RS18805 and PLIM_RS13190

82. 13-methyl-3-oxo-tetra-decanoyl-ACP:NADP+ oxidoreductase, EC 1.1.1.0
   NADPH + H+ + 13-methyl-3-oxo-tetra-decanoyl-ACP <=> NADP + 13-methyl-3-hydroxy-tetra-decanoyl-ACP  (cytosol)
   Genes: PLIM_RS06975 and PLIM_RS20385 and PLIM_RS16035 and PLIM_RS13975 and PLIM_RS05920 and PLIM_RS10505

83. 13-methyl-3-hydroxy-tetra-decanoyl-ACP hydro-lyase, EC 4.2.1.0
   13-methyl-3-hydroxy-tetra-decanoyl-ACP => H2O + 13-methyl-trans-tetra-dec-2-enoyl-ACP  (cytosol)

84. 13-methyl-trans-tetra-dec-2-enoyl-ACP:NAD+ oxidoreductase (A-specific), EC 1.3.1.0
   NADH + H+ + 13-methyl-trans-tetra-dec-2-enoyl-ACP => NAD + 13-methyl-tetra-decanoyl-ACP  (cytosol)
   Genes: PLIM_RS20015

85. 13-methyl-tetra-decanoyl-ACP:malonyl-[acyl-carrier-protein] C-acyltransferase (decarboxylating), EC 2.3.1.0
   Malonyl-acyl-carrierprotein- + 13-methyl-tetra-decanoyl-ACP => CO2 + ACP + 15-methyl-3-oxo-hexa-decanoyl-ACP  (cytosol)
   Genes: PLIM_RS11435 and PLIM_RS08790 and PLIM_RS16020 and PLIM_RS13200 and PLIM_RS18805 and PLIM_RS13190

86. 15-methyl-3-oxo-hexa-decanoyl-ACP:NADP+ oxidoreductase, EC 1.1.1.0
   NADPH + H+ + 15-methyl-3-oxo-hexa-decanoyl-ACP <=> NADP + 15-methyl-3-hydroxy-hexa-decanoyl-ACP  (cytosol)
   Genes: PLIM_RS06975 and PLIM_RS20385 and PLIM_RS16035 and PLIM_RS13975 and PLIM_RS05920 and PLIM_RS10505

87. 15-methyl-3-hydroxy-hexa-decanoyl-ACP hydro-lyase, EC 4.2.1.0
   15-methyl-3-hydroxy-hexa-decanoyl-ACP => H2O + 15-methyl-trans-hexa-dec-2-enoyl-ACP  (cytosol)

88. 15-methyl-trans-hexa-dec-2-enoyl-ACP:NADP+ oxidoreductase (A-specific), EC 1.3.1.0
   NADPH + H+ + 15-methyl-trans-hexa-dec-2-enoyl-ACP => NADP + 15-methyl-hexa-decanoyl-ACP  (cytosol)
   Genes: PLIM_RS16350 and PLIM_RS08680

89. 15-methyl-trans-hexa-dec-2-enoyl-ACP:NAD+ oxidoreductase (A-specific), EC 1.3.1.0
   NADH + H+ + 15-methyl-trans-hexa-dec-2-enoyl-ACP => NAD + 15-methyl-hexa-decanoyl-ACP  (cytosol)
   Genes: PLIM_RS20015

90. 13-methyl-trans-tetra-dec-2-enoyl-ACP:NADP+ oxidoreductase (A-specific), EC 1.3.1.0
   NADPH + H+ + 13-methyl-trans-tetra-dec-2-enoyl-ACP => NADP + 13-methyl-tetra-decanoyl-ACP  (cytosol)
   Genes: PLIM_RS16350 and PLIM_RS08680

91. 11-methyl-trans-dodec-2-enoyl-ACP:NADP+ oxidoreductase (A-specific), EC 1.3.1.0
   NADPH + H+ + 11-methyl-trans-dodec-2-enoyl-ACP => NADP + 11-methyl-dodecanoyl-ACP  (cytosol)
   Genes: PLIM_RS16350 and PLIM_RS08680

92. 9-methyl-trans-dec-2-enoyl-ACP:NADP+ oxidoreductase (A-specific), EC 1.3.1.0
   NADPH + H+ + 9-methyl-trans-dec-2-enoyl-ACP => NADP + 9-methyl-decanoyl-ACP  (cytosol)
   Genes: PLIM_RS16350 and PLIM_RS08680

93. 7-methyl-trans-oct-2-enoyl-ACP:NADP+ oxidoreductase (A-specific), EC 1.3.1.0
   NADPH + H+ + 7-methyl-trans-oct-2-enoyl-ACP => NADP + 7-methyl-octanoyl-ACP  (cytosol)
   Genes: PLIM_RS16350 and PLIM_RS08680

94. 5-methyl-trans-hex-2-enoyl-ACP:NAD+ oxidoreductase (A-specific), EC 1.3.1.0
   NADH + H+ + 5-methyl-trans-hex-2-enoyl-ACP => NAD + 5-methyl-hexanoyl-ACP  (cytosol)
   Genes: PLIM_RS20015

95. 4-methyl-3-oxo-pentanoyl-ACP:NADP+ oxidoreductase, EC 1.1.1.0
   NADPH + H+ + 4-methyl-3-oxo-pentanoyl-ACP <=> NADP + 4-methyl-3-hydroxy-pentanoyl-ACP  (cytosol)
   Genes: PLIM_RS06975 and PLIM_RS20385 and PLIM_RS16035 and PLIM_RS13975 and PLIM_RS05920 and PLIM_RS10505

96. 4-methyl-3-oxo-hexanoyl-ACP:NADP+ oxidoreductase, EC 1.1.1.0
   NADPH + H+ + 4-methyl-3-oxo-hexanoyl-ACP <=> NADP + 4-methyl-3-hydroxy-hexanoyl-ACP  (cytosol)
   Genes: PLIM_RS06975 and PLIM_RS16035 and PLIM_RS20385 and PLIM_RS13975 and PLIM_RS05920 and PLIM_RS10505

97. 4-methyl-3-hydroxy-hexanoyl-ACP hydro-lyase, EC 4.2.1.0
   4-methyl-3-hydroxy-hexanoyl-ACP => H2O + 4-methyl-trans-hex-2-enoyl-ACP  (cytosol)

98. 4-methyl-trans-hex-2-enoyl-ACP:NADP+ oxidoreductase (A-specific), EC 1.3.1.0
   NADPH + H+ + 4-methyl-trans-hex-2-enoyl-ACP => NADP + 4-methyl-hexanoyl-ACP  (cytosol)
   Genes: PLIM_RS16350 and PLIM_RS08680

99. 4-methyl-hexanoyl-ACP:malonyl-[acyl-carrier-protein] C-acyltransferase (decarboxylating), EC 2.3.1.0
   Malonyl-acyl-carrierprotein- + 4-methyl-hexanoyl-ACP => CO2 + ACP + 6-methyl-3-oxo-octanoyl-ACP  (cytosol)
   Genes: PLIM_RS11435 and PLIM_RS08790 and PLIM_RS16020 and PLIM_RS13200 and PLIM_RS18805 and PLIM_RS13190

100. 6-methyl-3-oxo-octanoyl-ACP:NADP+ oxidoreductase, EC 1.1.1.0
   NADPH + H+ + 6-methyl-3-oxo-octanoyl-ACP <=> NADP + 6-methyl-3-hydroxy-octanoyl-ACP  (cytosol)
   Genes: PLIM_RS06975 and PLIM_RS20385 and PLIM_RS16035 and PLIM_RS13975 and PLIM_RS05920 and PLIM_RS10505

101. 6-methyl-3-hydroxy-octanoyl-ACP hydro-lyase, EC 4.2.1.0
   6-methyl-3-hydroxy-octanoyl-ACP => H2O + 6-methyl-trans-oct-2-enoyl-ACP  (cytosol)

102. 6-methyl-trans-oct-2-enoyl-ACP:NAD+ oxidoreductase (A-specific), EC 1.3.1.0
   NADH + H+ + 6-methyl-trans-oct-2-enoyl-ACP => NAD + 6-methyl-octanoyl-ACP  (cytosol)
   Genes: PLIM_RS20015

103. 6-methyl-octanoyl-ACP:malonyl-[acyl-carrier-protein] C-acyltransferase (decarboxylating), EC 2.3.1.0
   Malonyl-acyl-carrierprotein- + 6-methyl-octanoyl-ACP => CO2 + ACP + 8-methyl-3-oxo-decanoyl-ACP  (cytosol)
   Genes: PLIM_RS11435 and PLIM_RS08790 and PLIM_RS16020 and PLIM_RS13200 and PLIM_RS18805 and PLIM_RS13190

104. 8-methyl-3-oxo-decanoyl-ACP:NADP+ oxidoreductase, EC 1.1.1.0
   NADPH + H+ + 8-methyl-3-oxo-decanoyl-ACP <=> NADP + 8-methyl-3-hydroxy-decanoyl-ACP  (cytosol)
   Genes: PLIM_RS06975 and PLIM_RS16035 and PLIM_RS20385 and PLIM_RS13975 and PLIM_RS05920 and PLIM_RS10505

105. 8-methyl-3-hydroxy-decanoyl-ACP hydro-lyase, EC 4.2.1.0
   8-methyl-3-hydroxy-decanoyl-ACP => H2O + 8-methyl-trans-dec-2-enoyl-ACP  (cytosol)

106. 8-methyl-trans-dec-2-enoyl-ACP:NAD+ oxidoreductase (A-specific), EC 1.3.1.0
   NADH + H+ + 8-methyl-trans-dec-2-enoyl-ACP => NAD + 8-methyl-decanoyl-ACP  (cytosol)
   Genes: PLIM_RS20015

107. 8-methyl-decanoyl-ACP:malonyl-[acyl-carrier-protein] C-acyltransferase (decarboxylating), EC 2.3.1.0
   Malonyl-acyl-carrierprotein- + 8-methyl-decanoyl-ACP => CO2 + ACP + 10-methyl-3-oxo-dodecanoyl-ACP  (cytosol)
   Genes: PLIM_RS11435 and PLIM_RS08790 and PLIM_RS16020 and PLIM_RS13200 and PLIM_RS18805 and PLIM_RS13190

108. 10-methyl-3-oxo-dodecanoyl-ACP:NADP+ oxidoreductase, EC 1.1.1.0
   NADPH + H+ + 10-methyl-3-oxo-dodecanoyl-ACP <=> NADP + 10-methyl-3-hydroxy-dodecanoyl-ACP  (cytosol)
   Genes: PLIM_RS06975 and PLIM_RS16035 and PLIM_RS20385 and PLIM_RS13975 and PLIM_RS05920 and PLIM_RS10505

109. 10-methyl-3-hydroxy-dodecanoyl-ACP hydro-lyase, EC 4.2.1.0
   10-methyl-3-hydroxy-dodecanoyl-ACP => H2O + 10-methyl-trans-dodec-2-enoyl-ACP  (cytosol)

110. 10-methyl-trans-dodec-2-enoyl-ACP:NADP+ oxidoreductase (A-specific), EC 1.3.1.0
   NADPH + H+ + 10-methyl-trans-dodec-2-enoyl-ACP => NADP + 10-methyl-dodecanoyl-ACP  (cytosol)
   Genes: PLIM_RS16350 and PLIM_RS08680

111. 10-methyl-dodecanoyl-ACP:malonyl-[acyl-carrier-protein] C-acyltransferase (decarboxylating), EC 2.3.1.0
   Malonyl-acyl-carrierprotein- + 10-methyl-dodecanoyl-ACP => CO2 + ACP + 12-methyl-3-oxo-tetra-decanoyl-ACP  (cytosol)
   Genes: PLIM_RS11435 and PLIM_RS08790 and PLIM_RS16020 and PLIM_RS13200 and PLIM_RS18805 and PLIM_RS13190